Thiamine metabolism in Escherichia coli 3 2303
Subsystem of AGORA2 Escherichia coli 3 2303, a genome-scale metabolic model of Escherichia coli 3 2303, version 2.01. It holds 15 reactions and 22 genes.

1. 4-amino-5-hydroxymethyl-2-methylpyrimidine synthetase (AHMMPS)
   5-amino-1-(5-phospho-D-ribosyl)imidazole + H2O -> 4-Amino-5-hydroxymethyl-2-methylpyrimidine + glycolaldehyde + 0.5 O2 + phosphate  (cytosol)
   Genes: EC32303_RS02780

2. hydroxymethylpyrimidine kinase (ATP) (HMPK1), EC 2.7.1.49
   4-Amino-5-hydroxymethyl-2-methylpyrimidine + ATP -> 4-Amino-2-methyl-5-phosphomethylpyrimidine + ADP + H+  (cytosol)
   Genes: EC32303_RS19995

3. phosphomethylpyrimidine kinase (PMPK), EC 2.7.4.7
   4-Amino-2-methyl-5-phosphomethylpyrimidine + ATP -> 2-Methyl-4-amino-5-hydroxymethylpyrimidine diphosphate + ADP  (cytosol)
   Genes: 869691.4.598_18.peg

4. thiamine-phosphate diphosphorylase (TMPPP), EC 2.5.1.3
   2-Methyl-4-amino-5-hydroxymethylpyrimidine diphosphate + 4-Methyl-5-(2-phosphoethyl)-thiazole + H+ -> Diphosphate + Thiamin monophosphate  (cytosol)
   Genes: EC32303_RS02775

5. Thiamin Phosphatase (THMP), EC 3.1.3.1, 3.1.3.100, 3.1.3.2
   H2O + Thiamin monophosphate -> phosphate + Thiamin  (cytosol)
   Genes: WP_001336489.1

6. thiamine kinase (TMK), EC 2.7.1.89
   ATP + Thiamin -> ADP + H+ + Thiamin monophosphate  (cytosol)
   Genes: WP_001116592.1 or EC32303_RS06265

7. thiamine-phosphate kinase (TMPK), EC 2.7.4.16
   ATP + Thiamin monophosphate -> ADP + Thiamine diphosphate  (cytosol)
   Genes: WP_000742109.1 or EC32303_RS20575

8. Thiamine-phosphate diphosphorylase (TMPPP_1)
   2-Methyl-4-amino-5-hydroxymethylpyrimidine diphosphate + 4-Methyl-5-[2-(phosphonooxy)ethyl]-1,3-thiazole-2-carboxylate + 2 H+ <-> CO2 + Diphosphate + Thiamin monophosphate  (cytosol)
   Genes: 869691.4.4314_5.peg

9. thiaminase (TMN), EC 3.5.99.2
   H2O + Thiamin -> 4-Amino-5-hydroxymethyl-2-methylpyrimidine + 4-Methyl-5-(2-hydroxyethyl)-thiazole + H+  (cytosol)
   Genes: EC32303_RS21665 or WP_000766900.1 or WP_001237071.1

10. hydroxyethylthiazole kinase (HETZK), EC 2.7.1.50
   4-Methyl-5-(2-hydroxyethyl)-thiazole + ATP -> 4-Methyl-5-(2-phosphoethyl)-thiazole + ADP + H+  (cytosol)
   Genes: EC32303_RS20000 or WP_001195639.1

11. 4-amino-2-methyl-5-phosphomethylpyrimidine synthetase (AMPMS2)
   5-amino-1-(5-phospho-D-ribosyl)imidazole + H2O + NAD+ -> 4-Amino-2-methyl-5-phosphomethylpyrimidine + 2 Formate + 3 H+ + NADH  (cytosol)

12. 4-amino-2-methyl-5-phosphomethylpyrimidine synthetase (AMPMS3)
   5-amino-1-(5-phospho-D-ribosyl)imidazole + S-Adenosyl-L-methionine -> 4-Amino-2-methyl-5-phosphomethylpyrimidine + carbon monoxide + 5-Deoxyadenosine + Formate + 2 H+ + L-methionine  (cytosol)
   Genes: 869691.4.4313_16.peg

13. tRNA uracil 4-sulfurtransferase (THII)
   Adenylyl-[ThiS protein] + S-sulfanylcysteine-[IscS protein] + NADPH <-> AMP + HS-[IscS protein] + NADP+ + Thiocarboxy-[ThiS protein]  (cytosol)
   Genes: 869691.4.448_15.peg

14. Thiazole synthase (DXYTST)
   1-deoxy-D-xylulose 5-phosphate + Iminoglycine + Thiocarboxy-[ThiS protein] <-> 2-[(2R,5Z)-2-Carboxy-4-methylthiazol-5(2H)-ylidene]ethyl phosphate + 2 H2O + H+ + [ThiS protein]  (cytosol)
   Genes: 869691.4.4317.peg

15. thiazole phosphate synthesis (THZPSN)
   ATP + L-cysteine + 1-deoxy-D-xylulose 5-phosphate + L-tyrosine -> 4-Hydroxy-benzyl alcohol + 4-Methyl-5-(2-phosphoethyl)-thiazole + L-alanine + AMP + CO2 + H2O + H+ + Diphosphate  (cytosol)
   Genes: unknown gene and EC32303_RS02760 and EC32303_RS02770 and unknown gene and WP_000577988.1 and EC32303_RS02765

Genes: EC32303_RS02780, 869691.4.4313_16.peg, 869691.4.4317.peg, EC32303_RS20000, WP_001195639.1, EC32303_RS19995, 869691.4.598_18.peg, 869691.4.448_15.peg, WP_001336489.1, EC32303_RS02760, EC32303_RS02770, WP_000577988.1, EC32303_RS02765, WP_001116592.1, EC32303_RS06265, EC32303_RS21665, WP_000766900.1, WP_001237071.1, WP_000742109.1, EC32303_RS20575, EC32303_RS02775, 869691.4.4314_5.peg